Lactobacillus brevis BSO 464 (Tjmoutinho/Lactobacillus): Streptomycin biosynthesis
Organism: Levilactobacillus brevis BSO 464
4 reactions and 5 genes.
The model file names no subsystems; reactions are grouped by the subsystem or pathway that their identifiers have in BiGG, VMH, KEGG or MetaCyc, so a group may be only a fragment of its pathway.

- dTDPglucose → H2O + dTDP-4-oxo-6-deoxy-D-glucose in the cytosol. dTDPglucose 4,6-hydro-lyase (EC 4.2.1.46), encoded by 1334191_._3_._peg_._1135.
- H2O + Inositol 3-phosphate → Phosphate + L-Inositol in the cytosol. 1D-myo-Inositol 3-phosphate phosphohydrolase (EC 3.1.3.25), encoded by 1334191_._3_._peg_._902.
- ATP + Streptomycin ⇌ ADP + Streptomycin 6-phosphate in the cytosol. ATP:streptomycin 6-phosphotransferase (EC 2.7.1.72), encoded by 1334191_._3_._peg_._1028 or 1334191_._3_._peg_._1212.
- ATP + D-Glucose ⇌ ADP + H+ + D-glucose-6-phosphate in the cytosol. ATP:D-glucose 6-phosphotransferase (EC 2.7.1.1, 2.7.1.2), encoded by 1334191_._3_._peg_._533.